AGORA2 Escherichia coli KTE237: Arginine and proline metabolism
Organism: Escherichia coli KTE237
44 reactions and 66 genes.

- 1-Pyrroline-4-hydroxy-2-carboxylate + H2O + H+ <=> 2,5-Dioxopentanoate + Ammonium in the cytosol. 1-Pyrroline-4-hydroxy-2-carboxylate aminohydrolase (decyclizing) (EC 3.5.4.22), encoded by A199_RS21710.
- 5-Deoxyadenosine + H2O => 5-deoxyribose + Adenine in the cytosol. 5-deoxyadenosine nuclosidase, no gene assigned.
- trans-Aconitate + S-Adenosyl-L-methionine => E-3-carboxy-2-pentenedioate 6-methyl ester + S-Adenosyl-L-homocysteine in the cytosol. Trans-aconitate methyltransferase (EC 2.1.1.144), encoded by WP_001551134.1 or A199_RS15250.
- S-Adenosyl-L-methionine + [Myeline basic protein] L-arginine <=> S-Adenosyl-L-homocysteine + H+ + [Myeline basic protein] N(omega)-methyl-L-arginine in the cytosol. S-Adenosyl-L-methionine:[myelin-basic-protein]-arginine N-omega methyltransferase, encoded by WP_000096053.1.
- N(2)-acetyl-L-ornithine + 2-Oxoglutarate <=> 2-acetamido-5-oxopentanoate + L-glutamate in the cytosol. acetylornithine transaminase (EC 2.6.1.11), encoded by 1181781.3.4921_7.peg.
- ATP + L-glutamate => ADP + L-Glutamate 5-phosphate in the cytosol. glutamate 5-kinase (EC 2.7.2.11), encoded by 1181781.3.473.peg.
- L-Glutamate 5-phosphate + H+ + NADPH <=> L-Glutamate 5-semialdehyde + NADP+ + phosphate in the cytosol. Glutamate-5-semialdehyde dehydrogenase, reversible (EC 1.2.1.41), encoded by 1181781.3.474.peg.
- N(2)-acetyl-L-ornithine + L-glutamate <=> N-acetyl-L-glutamate(2-) + Ornithine in the cytosol. ornithine transacetylase (EC 2.3.1.35), encoded by 1181781.3.4920_17.peg.
- N-acetyl-L-glutamate(2-) + ATP => N-acetyl-L-gamma-glutamyl phosphate(3-) + ADP in the cytosol. acetylglutamate kinase (EC 2.7.2.8), encoded by (WP_001309895.1 or A199_RS01635) or (WP_001309895.1 or A199_RS01635).
- 4-Aminobutanoate + L-arginine <=> 4-Guanidinobutanoate + Ornithine in the cytosol. L-Arginine:glycine amidinotransferase, encoded by A199_RS01695 or A199_RS19120 or A199_RS10140 or A199_RS23665 or WP_001003734.1.
- 4-Guanidinobutanoate + H2O <=> 4-Aminobutanoate + Urea in the cytosol. 4-Guanidinobutanoate amidinohydrolase, encoded by A199_RS22065 or WP_001550690.1.
- S-Adenosyl-L-methionine + H+ => S-Adenosylmethioninamine + CO2 in the cytosol. Adenosylmethionine Decarboxylase (EC 4.1.1.50), encoded by A199_RS23125.
- Allophanate + H2O + 3 H+ => 2 CO2 + 2 Ammonium in the cytosol. allophanate hydrolase (EC 3.5.1.54), encoded by A199_RS20425 and A199_RS20430.
- 4-Guanidinobutanamide + H2O => 4-Guanidinobutanoate + Ammonium in the cytosol. amidase (EC 3.5.1.4), encoded by A199_RS22520.
- H2O + 2-Phenylacetamide => Ammonium + phenylacetate in the cytosol. amidase (EC 3.5.1.4), encoded by A199_RS22520.
- Acetamide + H2O => Acetate + Ammonium in the cytosol. amidase (EC 3.5.1.4), encoded by A199_RS22520.
- Acrylamide + H2O => acrylate + Ammonium in the cytosol. amidase (EC 3.5.1.4), encoded by A199_RS22520.
- L-arginine + H+ => agmatinium(2+) + CO2 in the cytosol. arginine decarboxylase (EC 4.1.1.19), encoded by A199_RS00810 or A199_RS07505 or (WP_001550466.1 or WP_001295380.1).
- agmatinium(2+) + H2O => Putrescine + Urea in the cytosol. agmatinase (EC 3.5.3.11), encoded by WP_000105562.1 or A199_RS07520.
- Putrescine + Spermidine <=> trimethylenediaminium + Homospermidine in the cytosol. Spermidine:putrescine 4-aminobutyltransferase, encoded by WP_000197201.1 or A199_RS01740.
- 2 Putrescine <=> Homospermidine + Ammonium in the cytosol. Putrescine:putrescine 4-aminobutyltransferase (ammonia-forming), encoded by WP_000197201.1 or A199_RS01740.
- 2-Oxoglutarate + Putrescine => 4-Aminobutanal + L-glutamate in the cytosol. Putrescine Transaminase (EC 2.6.1.29), encoded by WP_023063587.1 or A199_RS06405.
- L-arginine <=> D-arginine in the cytosol. Arginine racemase, encoded by A199_RS02265 or A199_RS10640.
- L-arginine + Succinyl-CoA => CoA + H+ + N2-Succinyl-L-arginine in the cytosol. Arginine succinyltransferase (EC 2.3.1.109), encoded by WP_001551209.1 or A199_RS13980.
- 2 H2O + 2 H+ + N2-Succinyl-L-arginine => CO2 + 2 Ammonium + N2-Succinyl-L-ornithine in the cytosol. Succinylarginine dihydrolase (EC 2.6.1.69), encoded by WP_001551207.1 or A199_RS13990.
- 2-Oxoglutarate + N2-Succinyl-L-ornithine => L-glutamate + N2-Succinyl-L-glutamate 5-semialdehyde in the cytosol. Succinylornithine transaminase (EC 2.6.1.81), encoded by A199_RS13975.
- H2O + NAD+ + N2-Succinyl-L-glutamate 5-semialdehyde => 2 H+ + NADH + N2-Succinyl-L-glutamate in the cytosol. Succinylglutamic semialdehyde dehydrogenase (EC 1.2.1.71), encoded by A199_RS13985.
- H2O + N2-Succinyl-L-glutamate => L-glutamate + Succinate in the cytosol. Succinylglutamate desuccinylase (EC 3.5.1.96), encoded by (WP_001551206.1 or A199_RS13995) or (WP_001551206.1 or A199_RS13995).
- ATP + CO2 + Ammonium => ADP + Carbamoyl phosphate + 2 H+ in the cytosol. Carbamate kinase, encoded by A199_RS22155 or WP_001550761.1 or A199_RS21170 or WP_001550681.1.
- N(2)-acetyl-L-ornithine + Carbamoyl phosphate => N-Acetyl-L-citrulline + phosphate in the cytosol. N-acetylornithine carbamoyltransferase (EC 2.1.3.9), encoded by A199_RS07530 or WP_000098598.1 or WP_001551443.1 or A199_RS10135.
- creatinine + H2O + H+ <=> N-Methylhydantoin + Ammonium in the cytosol. Creatinine iminohydrolase, encoded by WP_001176295.1 or A199_RS16630.
- 2-Oxoglutarate + erythro-4-hydroxy-L-glutamate(1-) => 4-hydroxy-2-oxoglutarate(2-) + L-glutamate in the cytosol. L-Erythro-4-Hydroxyglutamate:2-Oxoglutarate Aminotransferase (EC 2.6.1.1), encoded by A199_RS03460 or A199_RS18605 or WP_000462687.1.
- 4-hydroxy-2-oxoglutarate(2-) <=> glyoxylate + Pyruvate in the cytosol. 2-dehydro-3-deoxy-phosphogluconate aldolase (EC 4.1.2.14), encoded by (A199_RS13465 and A199_RS13465) or A199_RS13465.
- gamma-glutamyl-gamma-butyraldehyde + H2O + NADP+ <=> gamma-glutamyl-gamma aminobutyric acid + 2 H+ + NADPH in the cytosol. gamma-glutamyl-gamma aminobutyric acid dehydrogenase (EC 1.2.1.-), encoded by A199_RS16490 or (A199_RS04790 or WP_001289165.1 or WP_000799961.1).
- gamma-glutamyl-gamma-butyraldehyde + H2O + NAD+ <=> gamma-glutamyl-gamma aminobutyric acid + 2 H+ + NADH in the cytosol. Gamma-glutamyl-gamma aminobutyric acid dehydrogenase, NAD (EC 1.2.1.-), encoded by A199_RS16490 or (WP_001289165.1 or WP_000799961.1 or A199_RS04790).
- 5-Methylthioadenosine + H2O => 5-Methylthio-D-ribose + Adenine in the cytosol. methylthioadenosine nucleosidase (EC 3.2.2.16), encoded by A199_RS22930 and A199_RS22930.
- NADP+ + L-proline <=> 1-Pyrroline-5-carboxylate + 2 H+ + NADPH in the cytosol. L-ProlineNADP+ 5-oxidoreductase (EC 1.5.1.2), encoded by A199_RS21860 or WP_001550713.1.
- NAD+ + L-proline => 1-Pyrroline-5-carboxylate + 2 H+ + NADH in the cytosol. L-ProlineNAD+ 5-Oxidoreductase (EC 1.5.1.2, 1.5.99.8), encoded by A199_RS21860 or WP_001550713.1.
- FAD + L-proline => 1-Pyrroline-5-carboxylate + FADH2 + H+ in the cytosol. Proline Dehydrogenase (EC 1.5.-.-, 1.5.99.8), encoded by A199_RS18215.
- trans-4-hydroxy-L-proline + FAD <=> L-1-Pyrroline-3-hydroxy-5-carboxylate + FADH2 + H+ in the cytosol. Proline dehydrogenase (trans-4-Hydroxy-L-proline) (EC 1.5.99.8), encoded by A199_RS18215.
- Glutathionylspermidine + H2O => Reduced glutathione + Spermidine in the cytosol. Glutathionylspermidine amidase (EC 3.5.1.78), encoded by A199_RS06815.
- ATP + Reduced glutathione + Spermidine => ADP + Glutathionylspermidine + H+ + phosphate in the cytosol. Glutathionylspermidine synthetase (EC 6.3.1.8), encoded by A199_RS06815.
- Acetyl-CoA + Spermidine => N(1)-acetylspermidinium(2+) + CoA + H+ in the cytosol. Spermidine acetyltransferase (EC 2.3.1.57), encoded by A199_RS15075 or WP_001138584.1.
- Acetyl-CoA + Spermidine => CoA + H+ + N(8)-acetylspermidinium(2+) in the cytosol. Spermidine acetyltransferase (N8) (EC 2.3.1.57, 2.6.1.29), encoded by WP_001138584.1 or A199_RS15075.